Ubiquinone and other terpenoid-quinone biosynthesis in Gemella sanguinis (metagenomic species pangenome msp_0974c)
Subsystem of Gut microbiome atlas model msp_0974c, a genome-scale metabolic model of Gemella sanguinis (metagenomic species pangenome msp_0974c). It holds 11 reactions.
The model file names no subsystems; reactions are grouped by the subsystem or pathway that their identifiers have in BiGG, VMH, KEGG or MetaCyc, so a group may be only a fragment of its pathway.

- 2-Oxoglutarate + L-Tyrosine <=> L-Glutamate + p-hydroxyphenylpyruvate in the cytosol. L-Tyrosine:2-oxoglutarate aminotransferase (EC 2.6.1.1, 2.6.1.1, 2.6.1.9, 2.6.1.5, 2.6.1.57, 2.6.1.9), no gene assigned.
- Chorismate <=> Isochorismate in the cytosol. Chorismate hydroxymutase (EC 5.4.4.2, 5.4.99.6), no gene assigned.
- 2-Oxoglutarate + H+ + Isochorismate => CO2 + 2-Succinyl-5-enolpyruvyl-6-hydroxy-3-cyclohexene-1-carboxylate in the cytosol. 2-succinyl-5-enolpyruvyl-6-hydroxy-3-cyclohexene-1-carboxylate (EC 2.2.1.9), no gene assigned.
- 2-Succinyl-5-enolpyruvyl-6-hydroxy-3-cyclohexene-1-carboxylate => Pyruvate + SHCHC in the cytosol. 2-succinyl-6-hydroxy-2,4-cyclohexadiene-1-carboxylate synthase (EC 4.2.99.20), no gene assigned.
- SHCHC => H2O + Succinylbenzoate in the cytosol. O-succinylbenzoate-CoA synthase (EC 4.2.1.-, 4.2.1.113), no gene assigned.
- S-Adenosyl-L-methionine + 2-Octaprenyl-6-methoxy-1,4-benzoquinone => S-Adenosyl-homocysteine + H+ + 2-Octaprenyl-3-methyl-6-methoxy-1,4-benzoquinone in the cytosol. rxn03397 (EC 2.1.1.-), no gene assigned.
- 1-4-Dihydroxy-2-naphthoate + Phytyl diphosphate => CO2 + PPi + H+ + Demethylphylloquinone in the cytosol. rxn04673 (EC 2.5.1.-), no gene assigned.
- S-Adenosyl-L-methionine + Demethylphylloquinone => S-Adenosyl-homocysteine + H+ + Vitamin K1 in the cytosol. rxn04674 (EC 2.1.1.-), no gene assigned.
- H+ + Succinylbenzoyl-CoA => H2O + 1,4-Dihydroxy-2-naphthoyl-CoA in the cytosol. rxn05024 (EC 4.1.3.36), no gene assigned.
- S-Adenosyl-L-methionine + H+ + 2dmmq7 => S-Adenosyl-homocysteine + mql7 in the cytosol. s-adenosylmethione:2-demethylmenaquinol methyltransferase (EC 2.1.1.-), no gene assigned.
- S-Adenosyl-L-methionine + 2-Methyl-6-phytylquinol => S-Adenosyl-homocysteine + H+ + 2,3-Dimethyl-5-phytylquinol in the cytosol. rxn07332 (EC 2.1.1.-, 2.1.1.295), no gene assigned.